Chlorocyclohexane and chlorobenzene degradation in Moraxella catarrhalis BBH18
Subsystem of 1236608.7 (emmamglass/PATHGENN), a genome-scale metabolic model of Moraxella catarrhalis BBH18. It holds 10 reactions and 4 genes.
The model file names no subsystems; reactions are grouped by the subsystem or pathway that their identifiers have in BiGG, VMH, KEGG or MetaCyc, so a group may be only a fragment of its pathway.
Identifiers like nmv:NITMOv2_1414 are KEGG genes, often of other species, which seem to stand in for this genome's matching genes.

reaction | equation | compartment | EC | gene rule | PMID
rxn38509_c: 4-carboxymethylenebut-2-en-4-olide lactonohydrolase | trans-4-Carboxymethylenebut-2-en-4-olide + H2O <=> Maleylacetate + H+ | cytosol | 3.1.1.45 | nmv:NITMOv2_1414 or xba:C7S18_18470 | -
rxn38059_c: 4-Carboxymethylenebut-2-en-4-olide lactonohydrolase | 4-Carboxymethylenebut-2-en-4-olide + H2O <=> H+ + Maleylacetate | cytosol | 3.1.1.45 | nmv:NITMOv2_1414 or xba:C7S18_18470 | -
rxn04650_c: 4-carboxymethylenebut-2-en-4-olide lactonohydrolase | 2,5-Dichloro-carboxymethylenebut-2-en-4-olide + H2O => 2,5-Dichloro-4-oxohex-2-enedioate + H+ | cytosol | 3.1.1.45 | nmv:NITMOv2_1414 or xba:C7S18_18470 | -
rxn15998_c: 2,3,5-trichlorodienelactone lactonohydrolase | 2,3,5-Trichlorodienelactone + H2O => 2,3,5-Trichloromaleylacetate + H+ | cytosol | 3.1.1.45 | nmv:NITMOv2_1414 or xba:C7S18_18470 | -
rxn03800_c: Protoanemonin lactonohydrolase | Protoanemonin + H2O <=> cis-Acetylacrylate + H+ | cytosol | 3.1.1.45 | nmv:NITMOv2_1414 or xba:C7S18_18470 | -
rxn20040_c: 1,3,4,6-Tetrachloro-1,4-cyclohexadiene chlorohydrolase | 1,3,4,6-Tetrachloro-1,4-cyclohexadiene + H2O <=> H+ + Cl- + 2,4,5-Trichloro-2,5-cyclohexadiene-1-ol | cytosol | 3.8.1.5 | dia:Dtpsy_1592 | -
rxn20041_c: LINB2-RXN | 2,4,5-Trichloro-2,5-cyclohexadiene-1-ol + H2O <=> 2,5-Dichloro-2,5-cyclohexadiene-1,4-diol + H+ + Cl- | cytosol | 3.8.1.5 | dia:Dtpsy_1592 | -
rxn07484_c: beta-hexachlorocyclohexane halidohydrolase | beta-BHC + H2O <=> beta-2,3,4,5,6-Pentachlorocyclohexanol + H+ + Cl- | cytosol | 3.8.1.5 | dia:Dtpsy_1592 | -
rxn07485_c: beta-2,3,4,5,6-Pentachlorocyclohexanol halidohydrolase | H2O + beta-2,3,4,5,6-Pentachlorocyclohexanol <=> beta-2,3,5,6-Tetrachloro-1,4-cyclohexanediol + H+ + Cl- | cytosol | 3.8.1.5 | dia:Dtpsy_1592 | -
rxn03706_c: rxn03706 | 4-Chlorocatechol + O2 => 5-Chloro-2-hydroxymuconic semialdehyde + H+ | cytosol | 1.13.11.2 | mmai:sS8_2508 | -

Genes: nmv:NITMOv2_1414, xba:C7S18_18470, dia:Dtpsy_1592, mmai:sS8_2508